One subsystem of agita_genomic (mishakula-group/Dechloromonas_agitata_GSM), a genome-scale metabolic model of an organism or community that the file does not name: 3 reactions and 1 gene.

- Ribose 1-phosphate-c0 ⇌ ribose-5-phosphate in the cytosol. D-Ribose 1,5-phosphomutase (EC 5.4.2.2, 2.7.5.1), encoded by NZ_KI912532_1_3613398_3614762. MetaNetX MNXR106810.
- deoxyribose-1-phosphate-c0 ⇌ deoxyribose-5-phosphate-c0 in the cytosol. 2-deoxy-D-ribose 1-phosphate 1,5-phosphomutase (EC 5.4.2.7, 2.7.5.6), no gene assigned. KEGG R02749; MetaNetX MNXR103116.
- Ribose 1-phosphate-c0 ⇌ alpha-D-Ribose 5-phosphate-c0 in the cytosol. D-Ribose 1,5-phosphomutase (EC 5.4.2.2, 2.7.5.1), encoded by NZ_KI912532_1_3613398_3614762.

Subsystem: 2'-deoxy-alpha-D-ribose 1-phosphate degradation